One subsystem of AGORA2 Escherichia coli KTE181, a genome-scale metabolic model of Escherichia coli KTE181, version 2.01: 17 reactions and 25 genes.

- 5-amino-1-(5-phospho-D-ribosyl)imidazole-4-carboxylate + H+ → 5-amino-1-(5-phospho-D-ribosyl)imidazole + CO2 in the cytosol. 5aizc decarboxylase (EC 4.1.1.21), encoded by (A139_RS00280 and A139_RS00275) or A139_RS00280 or A139_RS00275.
- 5-Hydroxyisourate + H2O ⇌ 5-Hydroxy-2-oxo-4-ureido-2,5-dihydro-1H-imidazole-5-carboxylate + H+ in the cytosol. 5-Hydroxyisourate amidohydrolase, encoded by WP_000126528.1 or A139_RS21640.
- Adenosine + H2O + H+ → Inosine + Ammonium in the cytosol. Adenosine Deaminase (EC 3.5.4.4), encoded by A139_RS18050 or WP_000567490.1.
- Inosine + phosphate ⇌ Hypoxanthine + alpha-D-Ribose 1-phosphate in the cytosol. Purine-Nucleoside Phosphorylase (Inosine) (EC 2.4.2.1, 2.4.2.15), encoded by A139_RS03130 or WP_000224877.1.
- Deoxyinosine + phosphate ⇌ 2-Deoxy-D-ribose 1-phosphate + Hypoxanthine in the cytosol. Purine-Nucleoside Phosphorylase (Deoxyinosine) (EC 2.4.2.1, 2.4.2.4), encoded by A139_RS03130 or WP_000224877.1.
- 2-deoxyadenosine + phosphate ⇌ 2-Deoxy-D-ribose 1-phosphate + Adenine in the cytosol. Purine-Nucleoside Phosphorylase (Deoxyadenosine) (EC 2.4.2.1), encoded by A139_RS03130 or WP_000224877.1.
- Deoxyguanosine + phosphate ⇌ 2-Deoxy-D-ribose 1-phosphate + Guanine in the cytosol. Purine-Nucleoside Phosphorylase (Deoxyguanosine) (EC 2.4.2.1, 2.4.2.4), encoded by A139_RS03130 or WP_000224877.1.
- Guanine + H2O + H+ → Ammonium + Xanthine in the cytosol. Guanine Deaminase (EC 3.5.4.3), encoded by (WP_001377034.1 or A139_RS11285) or (A139_RS18050 or WP_000567490.1).
- Diphosphate + Xanthosine 5-phosphate ⇌ 5-Phospho-alpha-D-ribose 1-diphosphate + Xanthine in the cytosol. Xanthine phosphoribosyltransferase, reversible (EC 2.4.2.22, 2.4.2.8), encoded by A139_RS02425 or A139_RS01550 or WP_001291990.1.
- H2O + NAD+ + Xanthine → H+ + NADH + Urate in the cytosol. Xanthine:NAD+ Oxidoreductase (EC 1.17.1.4), encoded by A139_RS01490 or (A139_RS11370 and A139_RS11360 and A139_RS11365).
- Guanosine + phosphate ⇌ Guanine + alpha-D-Ribose 1-phosphate in the cytosol. Purine-Nucleoside Phosphorylase (Guanosine) (EC 2.4.2.1, 2.4.2.15), encoded by A139_RS03130 or WP_000224877.1.
- Nebularine + phosphate ⇌ Purine + alpha-D-Ribose 1-phosphate in the cytosol. Purine nucleoside:orthophosphate ribosyltransferase, encoded by WP_000224877.1.
- Adenosine + H2O → Adenine + D-ribose in the cytosol. adenosine hydrolase (EC 3.2.2.8), encoded by A139_RS14765 or A139_RS02880.
- Allantoin + H2O → allantoate + H+ in the cytosol. allantoinase (EC 3.5.2.5), encoded by A139_RS00330.
- H2O + IMP → Inosine + phosphate in the cytosol. 5-Nucleotidase (IMP) (EC 3.1.3.5, 3.1.3.99), encoded by A139_RS00490 or A139_RS05495.
- NAD+ + (-)-Ureidoglycolate → H+ + NADH + Oxalureate in the cytosol. ureidoglycolate dehydrogenase (EC 1.1.1.154), encoded by (WP_000214543.1 or A139_RS00305 or WP_000703947.1) or (A139_RS00305 or WP_000703947.1 or WP_000214543.1).
- NADP+ + (-)-Ureidoglycolate ⇌ H+ + NADPH + Oxalureate in the cytosol. (S)-urdglyc[c]:nad[c]P+ oxidoreductase (EC 1.1.1.154), encoded by (WP_000214543.1 or WP_000703947.1 or A139_RS00305) or (WP_000214543.1 or WP_000703947.1 or A139_RS00305).

Genes: A139_RS00280, A139_RS00275, WP_000126528.1, A139_RS21640, A139_RS18050, WP_000567490.1, A139_RS14765, A139_RS02880, A139_RS00330, WP_001377034.1, A139_RS11285, A139_RS00490, A139_RS05495, WP_000224877.1, A139_RS03130, WP_000214543.1, A139_RS00305, WP_000703947.1, A139_RS02425, A139_RS01550, WP_001291990.1, A139_RS01490, A139_RS11370, A139_RS11360, A139_RS11365

Subsystem: Purine catabolism